One subsystem of bin53.mdl (vicru93/Community-scale-metabolic-modelling-in-AD), a genome-scale metabolic model of an organism or community that the file does not name: 7 reactions and 4 genes.
The model file names no subsystems; reactions are grouped by the subsystem or pathway that their identifiers have in BiGG, VMH, KEGG or MetaCyc, so a group may be only a fragment of its pathway.

1. 1-Deoxy-D-xylulose kinase, EC 2.7.1.-
   ATP + 1-Deoxy-D-xylulose => ADP + H+ + 1-deoxy-D-xylulose5-phosphate  (cytosol)
   Genes: bin53.fa_assembly.RAST.CDS.556_mRNA and bin53.fa_assembly.RAST.CDS.556 and bin53.fa_assembly.RAST.CDS.126_mRNA and bin53.fa_assembly.RAST.CDS.126

2. O-Succinylbenzoyl-CoA 1,4-dihydroxy-2-naphthoate-lyase, EC 4.1.3.36
   Succinylbenzoyl-CoA => CoA + 1-4-Dihydroxy-2-naphthoate  (cytosol)

3. 2-octaprenyl-6-methoxyphenol hydroxylase (anaerobic)
   2-Octaprenyl-6-methoxyphenol + 3 H2O + 2 ATP + NAD => 2-Octaprenyl-6-methoxy-1,4-benzoquinol + NADH + 2 ADP + 2 Phosphate + 3 H+  (cytosol)

4. protoporphyrinogen oxidase (anaerobic), EC 1.3.3.4
   ProtoporphyrinogenIX + 3 Fumarate => Protoporphyrin + 3 Succinate  (cytosol)

5. S-adenosylmethione:2-demethylmenaquinone methyltransferase
   S-Adenosyl-L-methionine + 2-Demethylmenaquinone 8 => S-Adenosyl-homocysteine + H+ + Menaquinone 8  (cytosol)

6. 2-Octaprenyl-3-methyl-6-methoxy-1,4-benzoquinol hydroxylase (anaerobic)
   2-Octaprenyl3-methyl-6-methoxy- 1,4-benzoquinol + 3 H2O + 2 ATP + NAD => NADH + 2 ADP + 2 Phosphate + 3 H+ + 2-Octaprenyl-3-methyl-5-hydroxy-6-methoxy-1,4-benzoquinol  (cytosol)

7. 2-Octaprenylphenol hydroxylase (anaerobic)
   2-Octaprenylphenol + 3 H2O + 2 ATP + NAD => 2-Octaprenyl-6-hydroxyphenol + NADH + 2 ADP + 2 Phosphate + 3 H+  (cytosol)

Subsystem: Cofactor and Prosthetic Group Biosynthesis